PWY-8328 in an organism or community that the file does not name
Subsystem of agita_genomic (mishakula-group/Dechloromonas_agitata_GSM), a genome-scale metabolic model of an organism or community that the file does not name. It holds 3 reactions and 4 genes.

reaction | equation | compartment | EC | gene rule | PMID
Acetate:CoA ligase (AMP-forming) | ATP-c0 + CoA-c0 + Acetate-c0 => PPi-c0 + H+-c0 + AMP-c0 + Acetyl-CoA-c0 | cytosol | 6.2.1.1 | NZ_KI912532_1_2342188_2344128 or NZ_KI912532_1_2902659_2904281 or NZ_KI912532_1_3363331_3361457 or NZ_KI912532_1_673582_671651 | -
ATP:acetate adenylyltransferase | ATP-c0 + Acetate-c0 => PPi-c0 + Acetyl adenylate-c0 | cytosol | 6.2.1.1 | NZ_KI912532_1_2342188_2344128 or NZ_KI912532_1_2902659_2904281 or NZ_KI912532_1_3363331_3361457 or NZ_KI912532_1_673582_671651 | -
acetyl adenylate:CoA acetyltransferase | CoA-c0 + Acetyl adenylate-c0 => H+-c0 + AMP-c0 + Acetyl-CoA-c0 | cytosol | 6.2.1.1 | NZ_KI912532_1_2342188_2344128 or NZ_KI912532_1_2902659_2904281 or NZ_KI912532_1_3363331_3361457 or NZ_KI912532_1_673582_671651 | -